One subsystem of AGORA 1.03 Anaerofustis stercorihominis DSM 17244, a genome-scale metabolic model of Anaerofustis stercorihominis DSM 17244: 169 reactions and 21 genes (part 2 of 2).

88. anteisoheptadecanoyl-UDP-glucosyltransferase (diglucosyl)
   Monoglucosyl-1,2 dianteisoheptadecanoylglycerol + UDPglucose <-> Diglucosyl-1,2 dianteisoheptadecanoylglycerol + proton + UDP  (cytosol)

89. anteisoheptadecanoyl-Diacylglycerol kinase
   1,2-Dianteisoheptadecanoyl-sn-glycerol + ATP -> ADP + proton + 1,2-dianteisoheptadecanoyl-sn-glycerol 3-phosphate (14-methyl-hexadecanoyl, anteiso-C17)  (cytosol)
   Genes: 6666666.58838.peg.7

90. isotetradecanoyl-glycerol-3-phosphate O-acyltransferase
   Glycerol 3-phosphate + proton + fa1coa,Iso-C14:0 CoA Isotetradecanoyl-CoA -> 1-isotetradecanoyl-sn-glycerol 3-phosphate (12-methyl-tridecanoyl, iso-C14) + Coenzyme A  (cytosol)
   Genes: 6666666.58838.peg.804 and 6666666.58838.peg.1655

91. isotetradecanoyl-1-acylglycerol-3-phosphate O-acyltransferase
   1-isotetradecanoyl-sn-glycerol 3-phosphate (12-methyl-tridecanoyl, iso-C14) + fa1coa,Iso-C14:0 CoA Isotetradecanoyl-CoA -> Coenzyme A + proton + 1,2-diisotetradecanoyl-sn-glycerol 3-phosphate (12-methyl-tridecanoyl, iso-C14)  (cytosol)
   Genes: 6666666.58838.peg.750

92. isotetradecanoyl-phosphatidate cytidylyltransferase
   CTP + proton + 1,2-diisotetradecanoyl-sn-glycerol 3-phosphate (12-methyl-tridecanoyl, iso-C14) -> CDP-1,2-diisotetradecanoylglycerol (12-methyl-tridecanoyl, iso-C14) + Diphosphate  (cytosol)
   Genes: 6666666.58838.peg.255

93. isotetradecanoyl-CDPdiacylglycerolsn-glycerol-3-phosphate 3-phosphatidyltransferase
   CDP-1,2-diisotetradecanoylglycerol (12-methyl-tridecanoyl, iso-C14) + Glycerol 3-phosphate -> CMP + proton + Phosphatidylglycerophosphate (12-methyltridecanoyl, iso-C14)  (cytosol)
   Genes: 6666666.58838.peg.1936

94. isotetradecanoyl-Phosphatidylglycerophosphate phosphohydrolase
   Water + Phosphatidylglycerophosphate (12-methyltridecanoyl, iso-C14) -> Phosphatidylglycerol (12-methyltridecanoyl, iso-C14) + hydrogenphosphate  (cytosol)
   Genes: 6666666.58838.peg.1359

95. isopentadecanoyl-glycerol-3-phosphate O-acyltransferase
   Glycerol 3-phosphate + proton + fa3coa,Iso-C15:0 CoA Isopentadecanoyl-CoA -> 1-isopentadecanoyl-sn-glycerol 3-phosphate (13-methyl-tetradecanoyl, iso-C15) + Coenzyme A  (cytosol)
   Genes: 6666666.58838.peg.804 and 6666666.58838.peg.1655

96. isopentadecanoyl-1-acylglycerol-3-phosphate O-acyltransferase
   1-isopentadecanoyl-sn-glycerol 3-phosphate (13-methyl-tetradecanoyl, iso-C15) + fa3coa,Iso-C15:0 CoA Isopentadecanoyl-CoA -> Coenzyme A + proton + 1,2-diisopentadecanoyl-sn-glycerol 3-phosphate (13-methyl-tetradecanoyl, iso-C15)  (cytosol)
   Genes: 6666666.58838.peg.750

97. isopentadecanoyl-phosphatidate cytidylyltransferase
   CTP + proton + 1,2-diisopentadecanoyl-sn-glycerol 3-phosphate (13-methyl-tetradecanoyl, iso-C15) -> CDP-1,2-diisopentadecanoylglycerol (13-methyl-tetradecanoyl, iso-C15) + Diphosphate  (cytosol)
   Genes: 6666666.58838.peg.255

98. isopentadecanoyl-CDPdiacylglycerolsn-glycerol-3-phosphate 3-phosphatidyltransferase
   CDP-1,2-diisopentadecanoylglycerol (13-methyl-tetradecanoyl, iso-C15) + Glycerol 3-phosphate -> CMP + proton + Phosphatidylglycerophosphate (13-methyltetradecanoyl, iso-C15)  (cytosol)
   Genes: 6666666.58838.peg.1936

99. isopentadecanoyl-Phosphatidylglycerophosphate phosphohydrolase
   Water + Phosphatidylglycerophosphate (13-methyltetradecanoyl, iso-C15) -> Phosphatidylglycerol (13-methyltetradecanoyl, iso-C15) + hydrogenphosphate  (cytosol)
   Genes: 6666666.58838.peg.1359

100. isohexadecanoyl-glycerol-3-phosphate O-acyltransferase
   Glycerol 3-phosphate + proton + fa6coa,Iso-C16:0 CoA Isohexadecanoyl-CoA -> 1-isohexadecanoyl-sn-glycerol 3-phosphate (14-methyl-pentadecanoyl, iso-C16) + Coenzyme A  (cytosol)
   Genes: 6666666.58838.peg.804 and 6666666.58838.peg.1655

101. isohexadecanoyl-1-acylglycerol-3-phosphate O-acyltransferase
   1-isohexadecanoyl-sn-glycerol 3-phosphate (14-methyl-pentadecanoyl, iso-C16) + fa6coa,Iso-C16:0 CoA Isohexadecanoyl-CoA -> Coenzyme A + proton + 1,2-diisohexadecanoyl-sn-glycerol 3-phosphate (14-methyl-pentadecanoyl, iso-C16)  (cytosol)
   Genes: 6666666.58838.peg.750

102. isohexadecanoyl-phosphatidate cytidylyltransferase
   CTP + proton + 1,2-diisohexadecanoyl-sn-glycerol 3-phosphate (14-methyl-pentadecanoyl, iso-C16) -> CDP-1,2-diisohexadecanoylglycerol (14-methyl-pentadecanoyl, iso-C16) + Diphosphate  (cytosol)
   Genes: 6666666.58838.peg.255

103. isohexadecanoyl-CDPdiacylglycerolsn-glycerol-3-phosphate 3-phosphatidyltransferase
   CDP-1,2-diisohexadecanoylglycerol (14-methyl-pentadecanoyl, iso-C16) + Glycerol 3-phosphate -> CMP + proton + Phosphatidylglycerophosphate (14-methylpentadecanoyl, iso-C16)  (cytosol)
   Genes: 6666666.58838.peg.1936

104. isohexadecanoyl-Phosphatidylglycerophosphate phosphohydrolase
   Water + Phosphatidylglycerophosphate (14-methylpentadecanoyl, iso-C16) -> Phosphatidylglycerol (14-methylpentadecanoyl, iso-C16) + hydrogenphosphate  (cytosol)
   Genes: 6666666.58838.peg.1359

105. isoheptadecanoyl-glycerol-3-phosphate O-acyltransferase
   Glycerol 3-phosphate + fa11coa, Iso-C17:0 CoA Isoheptadecanoyl-CoA -> 1-isoheptadecanoyl-sn-glycerol 3-phosphate (15-methyl-hexadecanoyl, iso-C17) + Coenzyme A  (cytosol)
   Genes: 6666666.58838.peg.804 and 6666666.58838.peg.1655

106. isoheptadecanoyl-1-acylglycerol-3-phosphate O-acyltransferase
   1-isoheptadecanoyl-sn-glycerol 3-phosphate (15-methyl-hexadecanoyl, iso-C17) + fa11coa, Iso-C17:0 CoA Isoheptadecanoyl-CoA -> Coenzyme A + 1,2-diisoheptadecanoyl-sn-glycerol 3-phosphate (15-methyl-hexadecanoyl, iso-C17)  (cytosol)
   Genes: 6666666.58838.peg.750

107. isoheptadecanoyl-phosphatidate cytidylyltransferase
   CTP + proton + 1,2-diisoheptadecanoyl-sn-glycerol 3-phosphate (15-methyl-hexadecanoyl, iso-C17) -> CDP-1,2-diisoheptadecanoylglycerol (15-methyl-hexadecanoyl, iso-C17) + Diphosphate  (cytosol)
   Genes: 6666666.58838.peg.255

108. isoheptadecanoyl-CDPdiacylglycerolsn-glycerol-3-phosphate 3-phosphatidyltransferase
   CDP-1,2-diisoheptadecanoylglycerol (15-methyl-hexadecanoyl, iso-C17) + Glycerol 3-phosphate -> CMP + proton + Phosphatidylglycerophosphate (15-methyl-hexadecanoyl, iso-C17)  (cytosol)
   Genes: 6666666.58838.peg.1936

109. isoheptadecanoyl-Phosphatidylglycerophosphate phosphohydrolase
   Water + Phosphatidylglycerophosphate (15-methyl-hexadecanoyl, iso-C17) -> Phosphatidylglycerol (15-methyl-hexadecanoyl, iso-C17) + hydrogenphosphate  (cytosol)
   Genes: 6666666.58838.peg.1359

110. isoheptadecanoyl-CDPdiacylglycerol-serine O-phosphatidyltransferase
   CDP-1,2-diisoheptadecanoylglycerol (15-methyl-hexadecanoyl, iso-C17) + L-serine -> CMP + proton + Phosphatidylserine (15-methyl-hexadecanoyl, iso-C17)  (cytosol)

111. isoheptadecanoyl-phosphatidylserine decarboxylase
   proton + Phosphatidylserine (15-methyl-hexadecanoyl, iso-C17) -> carbon dioxide + Phosphatidylethanolamine (15-methyl-hexadecanoyl, iso-C17)  (cytosol)

112. isoheptadecanoyl-phosphatidic acid phosphatase
   Water + 1,2-diisoheptadecanoyl-sn-glycerol 3-phosphate (15-methyl-hexadecanoyl, iso-C17) -> 1,2-Diisoheptadecanoyl-sn-glycerol + hydrogenphosphate  (cytosol)

113. isoheptadecanoyl-Diacylglycerol kinase
   1,2-Diisoheptadecanoyl-sn-glycerol + ATP -> ADP + proton + 1,2-diisoheptadecanoyl-sn-glycerol 3-phosphate (15-methyl-hexadecanoyl, iso-C17)  (cytosol)
   Genes: 6666666.58838.peg.7

114. glycerol-3-phosphate cytidylyltransferase, EC 2.7.7.39
   CTP + Glycerol 3-phosphate + proton -> CDPglycerol + Diphosphate  (cytosol)
   Genes: 6666666.58838.peg.342

115. Glycerol-3-Phosphate Dehydrogenase (NAD), EC 1.1.1.8, 1.1.1.94
   Glycerol 3-phosphate + Nicotinamide adenine dinucleotide <-> Dihydroxyacetone phosphate + proton + Nicotinamide adenine dinucleotide - reduced  (cytosol)
   Genes: 6666666.58838.peg.1084 or 6666666.58838.peg.1257 or 6666666.58838.peg.562

116. Alkaline Phosphatase, EC 3.1.3, 3.1.3.1, 3.1.3.2
   Dihydroxyacetone phosphate + Water -> glycerone + hydrogenphosphate  (cytosol)
   Genes: 6666666.58838.peg.1090

117. glycerol-3-phosphate dehydrogenase (NADP), EC 1.1.1.94
   Glycerol 3-phosphate + Nicotinamide adenine dinucleotide phosphate <-> Dihydroxyacetone phosphate + proton + Nicotinamide adenine dinucleotide phosphate - reduced  (cytosol)
   Genes: 6666666.58838.peg.1084 or 6666666.58838.peg.1257 or 6666666.58838.peg.562

118. Phosphatidylserine syntase (n-C14:0)
   CDP-1,2-ditetradecanoylglycerol + L-serine -> CMP + proton + phosphatidylserine (ditetradecanoyl, n-C14:0)  (cytosol)

119. Phosphatidylserine decarboxylase (n-C14:0)
   proton + phosphatidylserine (ditetradecanoyl, n-C14:0) -> carbon dioxide + phosphatidylethanolamine (ditetradecanoyl, n-C14:0)  (cytosol)

120. apolipoprotein N acyl transferase
   Acetyl-CoA + Water + 2,3,4,5-Tetrahydrodipicolinate <-> N Acetyl L 2 amino 6 oxopimelate + Coenzyme A  (cytosol)
   Genes: 6666666.58838.peg.326

121. diacylglycerol kinase (n-C12:0)
   1,2-Diacyl-sn-glycerol (didodecanoyl, n-C12:0) + ATP -> ADP + proton + 1,2-didodecanoyl-sn-glycerol 3-phosphate  (cytosol)
   Genes: 6666666.58838.peg.7

122. diacylglycerol kinase (n-C14:0)
   1,2-Diacyl-sn-glycerol (ditetradecanoyl, n-C14:0) + ATP -> ADP + proton + 1,2-ditetradecanoyl-sn-glycerol 3-phosphate  (cytosol)
   Genes: 6666666.58838.peg.7

123. diacylglycerol kinase (n-C14:1)
   1,2-Diacyl-sn-glycerol (ditetradec-7-enoyl, n-C14:1) + ATP -> ADP + proton + 1,2-ditetradec-7-enoyl-sn-glycerol 3-phosphate  (cytosol)
   Genes: 6666666.58838.peg.7

124. diacylglycerol kinase (n-C16:0), EC 2.7.1.107
   1,2-Diacyl-sn-glycerol (dihexadecanoyl, n-C16:0) + ATP -> ADP + proton + 1,2-dihexadecanoyl-sn-glycerol 3-phosphate  (cytosol)
   Genes: 6666666.58838.peg.7

125. diacylglycerol kinase (n-C16:1)
   1,2-Diacyl-sn-glycerol (dihexadec-9-enoyl, n-C16:1) + ATP -> ADP + proton + 1,2-dihexadec-9-enoyl-sn-glycerol 3-phosphate  (cytosol)
   Genes: 6666666.58838.peg.7

126. diacylglycerol kinase (n-C18:0)
   1,2-Diacyl-sn-glycerol (dioctadecanoyl, n-C18:0) + ATP -> ADP + proton + 1,2-dioctadecanoyl-sn-glycerol 3-phosphate  (cytosol)
   Genes: 6666666.58838.peg.7

127. diacylglycerol kinase (n-C18:1)
   1,2-Diacyl-sn-glycerol (dioctadec-11-enoyl, n-C18:1) + ATP -> ADP + proton + 1,2-dioctadec-11-enoyl-sn-glycerol 3-phosphate  (cytosol)
   Genes: 6666666.58838.peg.7

128. Glycerophosphodiester Phosphodiesterase (Glycerophosphocholine), EC 3.1.4.2, 3.1.4.46
   sn-Glycero-3-phosphocholine + Water -> Choline + Glycerol 3-phosphate + proton  (cytosol)
   Genes: 6666666.58838.peg.620 or 6666666.58838.peg.1463

129. anteisopentadecanoyl-Diacylglycerol kinase
   1,2-Dianteisopentadecanoyl-sn-glycerol + ATP -> ADP + proton + 1,2-dianteisopentadecanoyl-sn-glycerol 3-phosphate (12-methyl-tetradecanoyl, anteiso-C15)  (cytosol)
   Genes: 6666666.58838.peg.7

130. isohexadecanoyl-Diacylglycerol kinase
   1,2-Diisohexadecanoyl-sn-glycerol + ATP -> ADP + proton + 1,2-diisohexadecanoyl-sn-glycerol 3-phosphate (14-methyl-pentadecanoyl, iso-C16)  (cytosol)
   Genes: 6666666.58838.peg.7

131. isopentadecanoyl-Diacylglycerol kinase
   1,2-Diisopentadecanoyl-sn-glycerol + ATP -> ADP + proton + 1,2-diisopentadecanoyl-sn-glycerol 3-phosphate (13-methyl-tetradecanoyl, iso-C15)  (cytosol)
   Genes: 6666666.58838.peg.7

132. isotetradecanoyl-Diacylglycerol kinase
   1,2-Diisotetradecanoyl-sn-glycerol + ATP -> ADP + proton + 1,2-diisotetradecanoyl-sn-glycerol 3-phosphate (12-methyl-tridecanoyl, iso-C14)  (cytosol)
   Genes: 6666666.58838.peg.7

133. Lysophospholipase L1 (2-acylglycerophosphoethanolamine, n-C12:0)
   1-Acyl-sn-glycero-3-phosphoethanolamine (n-C12:0) + Water -> laurate + sn-Glycero-3-phosphoethanolamine + proton  (cytosol)
   Genes: 6666666.58838.peg.1754 or 6666666.58838.peg.931

134. Glycerophosphodiester phosphodiesterase (Glycerophosphoethanolamine), EC 3.1.4.2, 3.1.4.46
   sn-Glycero-3-phosphoethanolamine + Water -> Ethanolamine + Glycerol 3-phosphate + proton  (cytosol)
   Genes: 6666666.58838.peg.620 or 6666666.58838.peg.1463

135. Lysophospholipase L1 (2-acylglycerophosphoethanolamine, n-C14:0)
   1-Acyl-sn-glycero-3-phosphoethanolamine (n-C14:0) + Water -> sn-Glycero-3-phosphoethanolamine + proton + tetradecanoate (n-C14:0)  (cytosol)
   Genes: 6666666.58838.peg.1754 or 6666666.58838.peg.931

136. Lysophospholipase L1 (2-acylglycerophosphoethanolamine, n-C14:1)
   1-Acyl-sn-glycero-3-phosphoethanolamine (n-C14:1) + Water -> sn-Glycero-3-phosphoethanolamine + proton + tetradecenoate (n-C14:1)  (cytosol)
   Genes: 6666666.58838.peg.1754 or 6666666.58838.peg.931

137. Lysophospholipase L1 (2-acylglycerophosphoethanolamine, n-C16:0)
   1-Acyl-sn-glycero-3-phosphoethanolamine (n-C16:0) + Water -> sn-Glycero-3-phosphoethanolamine + proton + Hexadecanoate (n-C16:0)  (cytosol)
   Genes: 6666666.58838.peg.1754 or 6666666.58838.peg.931

138. Lysophospholipase L1 (2-acylglycerophosphoethanolamine, n-C16:1)
   1-Acyl-sn-glycero-3-phosphoethanolamine (n-C16:1) + Water -> sn-Glycero-3-phosphoethanolamine + proton + Hexadecenoate (n-C16:1)  (cytosol)
   Genes: 6666666.58838.peg.1754 or 6666666.58838.peg.931

139. Lysophospholipase L1 (2-acylglycerophosphoethanolamine, n-C18:0)
   1-Acyl-sn-glycero-3-phosphoethanolamine (n-C18:0) + Water -> sn-Glycero-3-phosphoethanolamine + proton + octadecanoate (n-C18:0)  (cytosol)
   Genes: 6666666.58838.peg.1754 or 6666666.58838.peg.931

140. Lysophospholipase L1 (2-acylglycerophosphoethanolamine, n-C18:1)
   1-Acyl-sn-glycero-3-phosphoethanolamine (n-C18:1) + Water -> sn-Glycero-3-phosphoethanolamine + proton + octadecenoate (n-C18:1)  (cytosol)
   Genes: 6666666.58838.peg.1754 or 6666666.58838.peg.931

141. Lysophospholipase L1 (2-acylglycerophosphoglycerol, n-C12:0)
   1-Acyl-sn-glycero-3-phosphoglycerol (n-C12:0) + Water -> laurate + Glycerophosphoglycerol + proton  (cytosol)
   Genes: 6666666.58838.peg.1754 or 6666666.58838.peg.931

142. Glycerophosphodiester phosphodiesterase (Glycerophosphoglycerol), EC 3.1.4.46
   Glycerophosphoglycerol + Water -> Glycerol 3-phosphate + Glycerol + proton  (cytosol)
   Genes: 6666666.58838.peg.620 or 6666666.58838.peg.1463

143. Lysophospholipase L1 (2-acylglycerophosphoglycerol, n-C14:0)
   1-Acyl-sn-glycero-3-phosphoglycerol (n-C14:0) + Water -> Glycerophosphoglycerol + proton + tetradecanoate (n-C14:0)  (cytosol)
   Genes: 6666666.58838.peg.1754 or 6666666.58838.peg.931

144. Lysophospholipase L1 (2-acylglycerophosphoglycerol, n-C14:1)
   1-Acyl-sn-glycero-3-phosphoglycerol (n-C14:1) + Water -> Glycerophosphoglycerol + proton + tetradecenoate (n-C14:1)  (cytosol)
   Genes: 6666666.58838.peg.1754 or 6666666.58838.peg.931

145. Lysophospholipase L1 (2-acylglycerophosphoglycerol, n-C16:0)
   1-Acyl-sn-glycero-3-phosphoglycerol (n-C16:0) + Water -> Glycerophosphoglycerol + proton + Hexadecanoate (n-C16:0)  (cytosol)
   Genes: 6666666.58838.peg.1754 or 6666666.58838.peg.931

146. Lysophospholipase L1 (2-acylglycerophosphoglycerol, n-C16:1)
   1-Acyl-sn-glycero-3-phosphoglycerol (n-C16:1) + Water -> Glycerophosphoglycerol + proton + Hexadecenoate (n-C16:1)  (cytosol)
   Genes: 6666666.58838.peg.1754 or 6666666.58838.peg.931

147. Lysophospholipase L1 (2-acylglycerophosphoglycerol, n-C18:0)
   1-Acyl-sn-glycero-3-phosphoglycerol (n-C18:0) + Water -> Glycerophosphoglycerol + proton + octadecanoate (n-C18:0)  (cytosol)
   Genes: 6666666.58838.peg.1754 or 6666666.58838.peg.931

148. Lysophospholipase L1 (2-acylglycerophosphoglycerol, n-C18:1)
   1-Acyl-sn-glycero-3-phosphoglycerol (n-C18:1) + Water -> Glycerophosphoglycerol + proton + octadecenoate (n-C18:1)  (cytosol)
   Genes: 6666666.58838.peg.1754 or 6666666.58838.peg.931

149. Lysophospholipase L2 (2-acylglycerophosphotidate, n-C12:0), EC 3.1.1.5
   2-dodecanoyl-sn-glycerol 3-phosphate + Water -> laurate + Glycerol 3-phosphate + 2 proton  (cytosol)
   Genes: 6666666.58838.peg.1754 or 6666666.58838.peg.931

150. Lysophospholipase L2 (2-acylglycerophosphotidate, n-C14:0), EC 3.1.1.5
   2-tetradecanoyl-sn-glycerol 3-phosphate + Water -> Glycerol 3-phosphate + 2 proton + tetradecanoate (n-C14:0)  (cytosol)
   Genes: 6666666.58838.peg.1754 or 6666666.58838.peg.931

151. Lysophospholipase L2 (2-acylglycerophosphotidate, n-C14:1), EC 3.1.1.5
   2-tetradec-7-enoyl-sn-glycerol 3-phosphate + Water -> Glycerol 3-phosphate + 2 proton + tetradecenoate (n-C14:1)  (cytosol)
   Genes: 6666666.58838.peg.1754 or 6666666.58838.peg.931

152. Lysophospholipase L2 (2-acylglycerophosphotidate, n-C16:0), EC 3.1.1.5
   2-hexadecanoyl-sn-glycerol 3-phosphate + Water -> Glycerol 3-phosphate + 2 proton + Hexadecanoate (n-C16:0)  (cytosol)
   Genes: 6666666.58838.peg.1754 or 6666666.58838.peg.931

153. Lysophospholipase L2 (2-acylglycerophosphotidate, n-C16:1)
   2-hexadec-9-enoyl-sn-glycerol 3-phosphate + Water -> Glycerol 3-phosphate + 2 proton + Hexadecenoate (n-C16:1)  (cytosol)
   Genes: 6666666.58838.peg.1754 or 6666666.58838.peg.931

154. Lysophospholipase L2 (2-acylglycerophosphotidate, n-C18:0), EC 3.1.1.5
   2-octadecanoyl-sn-glycerol 3-phosphate + Water -> Glycerol 3-phosphate + 2 proton + octadecanoate (n-C18:0)  (cytosol)
   Genes: 6666666.58838.peg.1754 or 6666666.58838.peg.931

155. Lysophospholipase L2 (2-acylglycerophosphotidate, n-C18:1)
   2-octadec-11-enoyl-sn-glycerol 3-phosphate + Water -> Glycerol 3-phosphate + 2 proton + octadecenoate (n-C18:1)  (cytosol)
   Genes: 6666666.58838.peg.1754 or 6666666.58838.peg.931

156. Lysophospholipase L2 (2-acylglycerophosphoethanolamine, n-C12:0)
   2-Acyl-sn-glycero-3-phosphoethanolamine (n-C12:0) + Water -> laurate + sn-Glycero-3-phosphoethanolamine + proton  (cytosol)
   Genes: 6666666.58838.peg.1754 or 6666666.58838.peg.931

157. Lysophospholipase L2 (2-acylglycerophosphoethanolamine, n-C14:0)
   2-Acyl-sn-glycero-3-phosphoethanolamine (n-C14:0) + Water -> sn-Glycero-3-phosphoethanolamine + proton + tetradecanoate (n-C14:0)  (cytosol)
   Genes: 6666666.58838.peg.1754 or 6666666.58838.peg.931

158. Lysophospholipase L2 (2-acylglycerophosphoethanolamine, n-C14:1)
   2-Acyl-sn-glycero-3-phosphoethanolamine (n-C14:1) + Water -> sn-Glycero-3-phosphoethanolamine + proton + tetradecenoate (n-C14:1)  (cytosol)
   Genes: 6666666.58838.peg.1754 or 6666666.58838.peg.931

159. Lysophospholipase L2 (2-acylglycerophosphoethanolamine, n-C16:0), EC 3.1.1.5
   2-Acyl-sn-glycero-3-phosphoethanolamine (n-C16:0) + Water -> sn-Glycero-3-phosphoethanolamine + proton + Hexadecanoate (n-C16:0)  (cytosol)
   Genes: 6666666.58838.peg.1754 or 6666666.58838.peg.931

160. Lysophospholipase L2 (2-acylglycerophosphoethanolamine, n-C16:1)
   2-Acyl-sn-glycero-3-phosphoethanolamine (n-C16:1) + Water -> sn-Glycero-3-phosphoethanolamine + proton + Hexadecenoate (n-C16:1)  (cytosol)
   Genes: 6666666.58838.peg.1754 or 6666666.58838.peg.931

161. Lysophospholipase L2 (2-acylglycerophosphoethanolamine, n-C18:0), EC 3.1.1.5
   2-Acyl-sn-glycero-3-phosphoethanolamine (n-C18:0) + Water -> sn-Glycero-3-phosphoethanolamine + proton + octadecanoate (n-C18:0)  (cytosol)
   Genes: 6666666.58838.peg.1754 or 6666666.58838.peg.931

162. Lysophospholipase L2 (2-acylglycerophosphoethanolamine, n-C18:1)
   2-Acyl-sn-glycero-3-phosphoethanolamine (n-C18:1) + Water -> sn-Glycero-3-phosphoethanolamine + proton + octadecenoate (n-C18:1)  (cytosol)
   Genes: 6666666.58838.peg.1754 or 6666666.58838.peg.931

163. Lysophospholipase L2 (2-acylglycerophosphoglycerol, n-C12:0)
   2-Acyl-sn-glycero-3-phosphoglycerol (n-C12:0) + Water -> laurate + Glycerophosphoglycerol + proton  (cytosol)
   Genes: 6666666.58838.peg.1754 or 6666666.58838.peg.931

164. Lysophospholipase L2 (2-acylglycerophosphoglycerol, n-C14:0)
   2-Acyl-sn-glycero-3-phosphoglycerol (n-C14:0) + Water -> Glycerophosphoglycerol + proton + tetradecanoate (n-C14:0)  (cytosol)
   Genes: 6666666.58838.peg.1754 or 6666666.58838.peg.931

165. Lysophospholipase L2 (2-acylglycerophosphoglycerol, n-C14:1)
   2-Acyl-sn-glycero-3-phosphoglycerol (n-C14:1) + Water -> Glycerophosphoglycerol + proton + tetradecenoate (n-C14:1)  (cytosol)
   Genes: 6666666.58838.peg.1754 or 6666666.58838.peg.931

166. Lysophospholipase L2 (2-acylglycerophosphoglycerol, n-C16:0)
   2-Acyl-sn-glycero-3-phosphoglycerol (n-C16:0) + Water -> Glycerophosphoglycerol + proton + Hexadecanoate (n-C16:0)  (cytosol)
   Genes: 6666666.58838.peg.1754 or 6666666.58838.peg.931

167. Lysophospholipase L2 (2-acylglycerophosphoglycerol, n-C16:1)
   2-Acyl-sn-glycero-3-phosphoglycerol (n-C16:1) + Water -> Glycerophosphoglycerol + proton + Hexadecenoate (n-C16:1)  (cytosol)
   Genes: 6666666.58838.peg.1754 or 6666666.58838.peg.931

168. Lysophospholipase L2 (2-acylglycerophosphoglycerol, n-C18:0)
   2-Acyl-sn-glycero-3-phosphoglycerol (n-C18:0) + Water -> Glycerophosphoglycerol + proton + octadecanoate (n-C18:0)  (cytosol)
   Genes: 6666666.58838.peg.1754 or 6666666.58838.peg.931

169. Lysophospholipase L2 (2-acylglycerophosphoglycerol, n-C18:1)
   2-Acyl-sn-glycero-3-phosphoglycerol (n-C18:1) + Water -> Glycerophosphoglycerol + proton + octadecenoate (n-C18:1)  (cytosol)
   Genes: 6666666.58838.peg.1754 or 6666666.58838.peg.931

Subsystem: Glycerophospholipid metabolism